One subsystem of m9-EX_glc__D_e:10.0-EX_gly_e:3.33Context_Model (extrevaro/e-merlin), a genome-scale metabolic model of Escherichia coli str. K-12 substr. MG1655: 19 reactions and 15 genes.
The model file names no subsystems; reactions are grouped by the subsystem or pathway that their identifiers have in BiGG, VMH, KEGG or MetaCyc, so a group may be only a fragment of its pathway.

reaction | equation | compartment | EC | gene rule | PMID
N-acetylglucosamine kinase | N-Acetyl-D-glucosamine + ATP C10H12N5O13P3 → N-Acetyl-D-glucosamine 6-phosphate + ADP C10H12N5O10P2 + H+ | cytosol | 2.7.1.59 | nagK [b1119] | -
Tetrapeptide L,D-carboxypeptidase | L-alanine-D-glutamate-meso-2,6-diaminoheptanedioate-D-alanine + H2O → L-alanine-D-glutamate-meso-2,6-diaminoheptanedioate + D-Alanine | cytosol | - | ldcA [b1192] | -
L-alanyl-gamma-D-glutamyl-meso-diaminopimelate hydrolase | L-alanine-D-glutamate-meso-2,6-diaminoheptanedioate + H2O → Meso-2,6-Diaminoheptanedioate + L-alanine-D-glutamate | cytosol | - | mpaA [b1326] | -
GlcNAc-anhMurNAc transport in via proton symport (periplasm) | N-Acetyl-D-glucosamine(anhydrous)N-Acetylmuramic acid [periplasm] + H+ [periplasm] → N-Acetyl-D-glucosamine(anhydrous)N-Acetylmuramic acid [cytosol] + H+ [cytosol] | several | - | ampG [b0433] | -
D-alanine-D-alanine dipeptidase | D-Alanyl-D-alanine + H2O → 2 D-Alanine | cytosol | 3.4.13.22 | ddpX [b1488] | -
Anhydrous-N-Acetylmuramyl-tetrapeptide L,D-carboxypeptidase | 1,6-anhydrous-N-Acetylmuramyl-tetrapeptide + H2O → D-Alanine + 1,6-anhydrous-N-Acetylmuramyl-tripeptide | cytosol | - | ldcA [b1192] | -
1,6-anhydrous-N-Acetylmuramate kinase | 1,6-anhydrous-N-Acetylmuramate + ATP C10H12N5O13P3 + H2O → N-acetylmuramate 6-phosphate + ADP C10H12N5O10P2 + H+ | cytosol | - | anmK [b1640] | -
Murein D,D-endopeptidase (murein3px4p) (periplasm) | H2O + Two disacharide linked murein units, tripeptide crosslinked tetrapeptide (A2pm->D-ala) (middle of chain) → Two linked disacharide tetrapeptide and tripeptide murein units (uncrosslinked, middle of chain) | periplasm | - | pbpG [b2134] or mepA [b2328] or dacB [b3182] | -
Murein lytic transglycosylase (murein4p3p) (periplasm) | Two linked disacharide tetrapeptide and tripeptide murein units (uncrosslinked, middle of chain) → N-Acetyl-D-glucosamine(anhydrous)N-Acetylmuramyl-tripeptide + N-Acetyl-D-glucosamine(anhydrous)N-Acetylmuramyl-tetrapeptide | periplasm | - | emtA [b1193] or mltF [b2558] or mltB [b2701] or mltA [b2813] or mltC [b2963] or slt [b4392] | -
GlcNAc-anhMurNAc tripeptide transport in via proton symport (periplasm) | N-Acetyl-D-glucosamine(anhydrous)N-Acetylmuramyl-tripeptide [periplasm] + H+ [periplasm] → N-Acetyl-D-glucosamine(anhydrous)N-Acetylmuramyl-tripeptide [cytosol] + H+ [cytosol] | several | - | ampG [b0433] | -
GlcNAc-anhMurNAc tetrapeptide transport in via proton symport (periplasm) | N-Acetyl-D-glucosamine(anhydrous)N-Acetylmuramyl-tetrapeptide [periplasm] + H+ [periplasm] → N-Acetyl-D-glucosamine(anhydrous)N-Acetylmuramyl-tetrapeptide [cytosol] + H+ [cytosol] | several | - | ampG [b0433] | -
N-Acetyl-D-glucosamine(anhydrous)N-Acetylmuramyl-tetrapeptide L,D-carboxypeptidase | N-Acetyl-D-glucosamine(anhydrous)N-Acetylmuramyl-tetrapeptide + H2O → D-Alanine + N-Acetyl-D-glucosamine(anhydrous)N-Acetylmuramyl-tripeptide | cytosol | - | ldcA [b1192] | -
Murein D,D-endopeptidase (murein5px4p) (periplasm) | H2O + Two disacharide linked murein units, pentapeptide crosslinked tetrapeptide (A2pm->D-ala) (middle of chain) → Two linked disacharide pentapeptide and tetrapeptide murein units (uncrosslinked, middle of chain) | periplasm | - | pbpG [b2134] or mepA [b2328] or dacB [b3182] | -
Murein D,D-endopeptidase (murein4px4px4p) (periplasm) | H2O + Three disacharide linked murein units (tetrapeptide crosslinked tetrapeptide (A2pm->D-ala) & tetrapeptide corsslinked tetrapeptide (A2pm->D-ala)) (middle of chain) → Three disacharide linked murein units (tetrapeptide crosslinked tetrapeptide (A2pm->D-ala), one uncrosslinked tetrapaptide) (middle of chain) | periplasm | - | pbpG [b2134] or mepA [b2328] or dacB [b3182] | -
Murein lytic transglycosylase (murein4px4p4p) (periplasm) | Three disacharide linked murein units (tetrapeptide crosslinked tetrapeptide (A2pm->D-ala), one uncrosslinked tetrapaptide) (middle of chain) → N-Acetyl-D-glucosamine(anhydrous)N-Acetylmuramyl-tetrapeptide + Two disacharide linked murein units, tetrapeptide corsslinked tetrapeptide (A2pm->D-ala) (middle of chain) | periplasm | - | emtA [b1193] or mltF [b2558] or mltB [b2701] or mltA [b2813] or mltC [b2963] or slt [b4392] | -
Murein D,D-endopeptidase (murein4px4p) (periplasm) | H2O + Two disacharide linked murein units, tetrapeptide corsslinked tetrapeptide (A2pm->D-ala) (middle of chain) → Two linked disacharide tetrapeptide murein units (uncrosslinked, middle of chain) | periplasm | - | pbpG [b2134] or mepA [b2328] or dacB [b3182] | -
Murein lytic transglycosylase (murein4p4p) (periplasm) | Two linked disacharide tetrapeptide murein units (uncrosslinked, middle of chain) → 2 N-Acetyl-D-glucosamine(anhydrous)N-Acetylmuramyl-tetrapeptide | periplasm | - | emtA [b1193] or mltF [b2558] or mltB [b2701] or mltA [b2813] or mltC [b2963] or slt [b4392] | -
Murein lytic transglycosylase (murein3p3p) (periplasm) | Two linked disacharide tripeptide murein units (uncrosslinked, middle of chain) → 2 N-Acetyl-D-glucosamine(anhydrous)N-Acetylmuramyl-tripeptide | periplasm | - | emtA [b1193] or mltF [b2558] or mltB [b2701] or mltA [b2813] or mltC [b2963] or slt [b4392] | -
UDP-N-acetylmuramoyl-L-alanyl-D-gamma-glutamyl-meso-2,6-diaminopimelate-D-alanine L,D-carboxypeptidase | H2O + UDP-N-acetylmuramoyl-L-alanyl-D-gamma-glutamyl-meso-2,6-diaminopimelate-D-alanine → D-Alanine + UDP-N-acetylmuramoyl-L-alanyl-D-gamma-glutamyl-meso-2,6-diaminopimelate | cytosol | - | ldcA [b1192] | -

Genes: nagK, ldcA, ampG, ddpX, anmK, mpaA, pbpG, mepA, dacB, emtA, mltF, mltB, mltA, mltC, slt

Subsystem: Murein Recycling